GCA_001025215.1 (dienerlab/2026_strain_course): erythro-tetrahydrobiopterin biosynthesis I
Organism: an organism or community that the file does not name
5 reactions and 1 gene.

1. GTP 7,8-8,9-dihydrolase (rxn00299_c0), EC 3.5.4.16
   H2O + GTP => 2 H+ + Formate + 7,8-Dihydroneopterin 3'-triphosphate  (cytosol)
   Genes: AP012330_1_426

2. formamidopyrimidine nucleoside triphosphate amidohydrolase (rxn03419_c0), EC 3.5.4.16
   H2O + Formamidopyrimidine nucleoside triphosphate <=> H+ + Formate + 2,5-Diaminopyrimidine nucleoside triphosphate  (cytosol)
   Genes: AP012330_1_426

3. 2,5-Diaminopyrimidine nucleoside triphosphate mutase (rxn03421_c0), EC 3.5.4.16
   2,5-Diaminopyrimidine nucleoside triphosphate <=> 2,5-Diamino-6-(5'-triphosphoryl-3',4'-trihydroxy-2'-oxopentyl)- amino-4-oxopyrimidine  (cytosol)
   Genes: AP012330_1_426

4. 2-Amino-4-hydroxy-6-(erythro-1,2,3-trihydroxypropyl) dihydropteridine triphosphate hydrolase (rxn03174_c0), EC 3.5.4.16
   2,5-Diamino-6-(5'-triphosphoryl-3',4'-trihydroxy-2'-oxopentyl)- amino-4-oxopyrimidine => H2O + 7,8-Dihydroneopterin 3'-triphosphate  (cytosol)
   Genes: AP012330_1_426

5. GTP 8,9-hydrolase (rxn00302_c0), EC 3.5.4.16
   H2O + GTP => H+ + Formamidopyrimidine nucleoside triphosphate  (cytosol)
   Genes: AP012330_1_426